Chloroalkane and chloroalkene degradation in Hydrogenobacter thermophilus (strain DSM 6534 / IAM 12695 / TK-6)
Subsystem of Path2Models BMID000000142515, a genome-scale metabolic model of Hydrogenobacter thermophilus (strain DSM 6534 / IAM 12695 / TK-6). It holds 3 reactions and 3 genes.
The model assigns no subsystems; reactions are grouped by the KEGG pathway of their KEGG reaction, so a group may be only a fragment of its pathway. Arrows are two-way because the pipeline did not curate directions.

- 2 H(+) + reduced ferredoxin + H2O + ATP + acetylene ⇌ oxidized ferredoxin + ADP + phosphate + ethene in the intracellular. reduced ferredoxin:acetylene oxidoreductase (ATP-hydrolysing) (EC 1.18.6.1), encoded by Hydth_1116 or Hydth_1128. KEGG R05496.
- 2 H(+) + chloroacetaldehyde + 2 ferrocytochrome c ⇌ 2 ferricytochrome c + 2-chloroethanol in the intracellular. 2-chloroethanol:cytochrome c oxidoreductase (EC 1.1.2.8), encoded by Hydth_0390. KEGG R05285.
- 2 H(+) + 2 a reduced cytochrome cL + chloroacetaldehyde ⇌ 2-chloroethanol + 2 Cytochrome cL in the intracellular. 2-chloroethanol:cytochrome c oxidoreductase (EC 1.1.2.7), encoded by Hydth_0390. KEGG R09128.

Genes: Hydth_1116, Hydth_1128, Hydth_0390